C5-Branched dibasic acid metabolism - Rhodopseudomonas sp. P1
KEGG pathway rhoe00660
Organism: Rhodopseudomonas sp. P1 (Prokaryotes > Bacteria > Alphaproteobacteria > Rhodopseudomonas)
Derived from the reference map by orthology, which does not show that the pathway is active here.
Only part of this genome's gene assignments is listed here.
Class: Metabolism > Carbohydrate metabolism

[Isoleucine biosynthesis, pyruvate => 2-oxobutanoate (module M00535, partly present)]
Step 1: Pyruvate => (R)-2-Methylmalate. Reaction R07399.
Step 2: (R)-2-Methylmalate <=> 2-Methylmaleate. (R)-2-Methylmalate <=> 2-Methylmaleate + H2O (R03896, EC 4.2.1.35). Catalysed by 3-isopropylmalate/(R)-2-methylmalate dehydratase large subunit: leuC (LRC39_01220); 3-isopropylmalate/(R)-2-methylmalate dehydratase small subunit: leuD (LRC39_01190).
Step 3: 2-Methylmaleate <=> D-erythro-3-Methylmalate. 2-Methylmaleate + H2O <=> D-erythro-3-Methylmalate (R03898, EC 4.2.1.35). Catalysed by 3-isopropylmalate/(R)-2-methylmalate dehydratase large subunit: leuC; 3-isopropylmalate/(R)-2-methylmalate dehydratase small subunit: leuD.
Step 4: D-erythro-3-Methylmalate <=> 2-Oxobutanoate. 2-Oxobutanoate + CO2 + NADH + H+ <=> D-erythro-3-Methylmalate + NAD+ (R00994, EC 1.1.1.85). Catalysed by 3-isopropylmalate dehydrogenase: leuB (LRC39_01150).

[Further reactions]
Pyruvate => Parapyruvate. Parapyruvate <=> 2 Pyruvate (R00008, EC 4.1.3.17). Catalysed by 4-hydroxy-4-methyl-2-oxoglutarate aldolase: ligK (LRC39_23820).
Pyruvate => (S)-2-Acetolactate. (S)-2-Acetolactate + CO2 <=> 2 Pyruvate (R00226, EC 2.2.1.6). Catalysed by acetolactate synthase I/III small subunit: ilvN (LRC39_10290).
Itaconate <=> Itaconyl-CoA. ATP + Itaconate + CoA <=> ADP + Orthophosphate + Itaconyl-CoA (R02404, EC 6.2.1.5). Catalysed by succinyl-CoA synthetase alpha subunit: sucD (LRC39_00945); succinyl-CoA synthetase beta subunit: sucC (LRC39_00950).
